Pathway: Photosynthesis - antenna proteins - Nostoc sp. UHCC 0870
KEGG pathway nosc00196
Organism: Nostoc sp. UHCC 0870 (Prokaryotes > Bacteria > Cyanobacteriota > Nostoc)
Derived from the reference map by orthology, which does not show that the pathway is active here.
Only part of this genome's gene assignments is listed here.
Class: Metabolism > Energy metabolism

The chlorophyll-binding subunits of photosystems I and II are internal antenna light-harvesting proteins of oxygenic photosynthesis. The antenna proteins that exist in phycobilisomes in cyanobacteria and light-harvesting chlorophyll protein complexes in green plants act as peripheral antenna systems, enabling more efficient absorption of light energy.

## Genes
* apcB (L6494_20950): allophycocyanin beta subunit [K02093]
* cpcA (L6494_00775): phycocyanin alpha chain [K02284]
* cpcA (L6494_18770): phycocyanin alpha chain [K02284]
* cpeA (L6494_12940): phycoerythrin alpha chain [K05376]
* L6494_00730: phycobilisome rod-core linker polypeptide [K05379]
* L6494_18750: HEAT repeat domain-containing protein [K05384]
